Oxidative phosphorylation in Acinetobacter baumannii strain 470.1737
Subsystem of iCN718 strain model 470.1737, a genome-scale metabolic model of Acinetobacter baumannii strain 470.1737. It holds 7 reactions and 30 genes.

reaction | equation | compartment | EC | gene rule | PMID
NADH dehydrogenase (ubiquinone-8 ) | H+ + NADH + Ubiquinone-8 → NAD+ + Ubiquinol-8 | cytosol | - | (ABAYE3048 and ABAYE3049 and ABAYE3050 and ABAYE3051 and ABAYE3052 and ABAYE3053 and ABAYE3054 and ABAYE3055 and ABAYE3056 and ABAYE3057 and ABAYE3058 and ABAYE3059 and ABAYE3060) and (ABAYE0977 or ABAYE1736) | -
NADH dehydrogenase (menaquinone-8 & 0 protons) | H+ + Menaquinone 8 + NADH → Menaquinol 8 + NAD+ | cytosol | - | (ABAYE3048 and ABAYE3049 and ABAYE3050 and ABAYE3051 and ABAYE3052 and ABAYE3053 and ABAYE3054 and ABAYE3055 and ABAYE3056 and ABAYE3057 and ABAYE3058 and ABAYE3059 and ABAYE3060) and (ABAYE0977 or ABAYE1736) | -
NADH dehydrogenase (demethylmenaquinone-8 & 0 protons) | 2-Demethylmenaquinone 8 + H+ + NADH → 2-Demethylmenaquinol 8 + NAD+ | cytosol | - | (ABAYE3048 and ABAYE3049 and ABAYE3050 and ABAYE3051 and ABAYE3052 and ABAYE3053 and ABAYE3054 and ABAYE3055 and ABAYE3056 and ABAYE3057 and ABAYE3058 and ABAYE3059 and ABAYE3060) and (ABAYE0977 or ABAYE1736) | -
Succinate dehyrdogenase | FADH2 + Ubiquinone-8 → FAD + Ubiquinol-8 | cytosol | - | ABAYE0774 and ABAYE0775 and ABAYE0776 and sdhB | -
Cytochrome oxidase bd (ubiquinol-8: 2 protons) | 2 H+ [cytosol] + 0.5 O2 [cytosol] + Ubiquinol-8 [cytosol] → H2O [cytosol] + 2 H+ [extracellular space] + Ubiquinone-8 [cytosol] | several | - | ABAYE1385 and ABAYE1386 and ABAYE1387 and ABAYE1388 and ABAYE1389 and ((ABAYE1636 and ABAYE1637) or (ABAYE2219 and ABAYE2220)) | -
Inorganic diphosphatase | H2O + Diphosphate → H+ + 2 Phosphate | cytosol | 3.6.1.1 | ABAYE3675 | -
Polyphosphate kinase | ATP C10H12N5O13P3 + Phosphate ⇌ ADP C10H12N5O10P2 + Diphosphate | cytosol | - | ABAYE2803 | -